Cysteine and methionine metabolism - Mycoplasma mycoides subsp. capri LC 95010
KEGG pathway mml00270
Organism: Mycoplasma mycoides subsp. capri LC 95010 (Prokaryotes > Bacteria > Mycoplasmatota > Mycoplasma)
Genes are placed on KEGG's reference pathway by orthology. The organism may not use every step.
Class: Metabolism > Amino acid metabolism

Methionine degradation (module M00035, partly present):
(1) L-Methionine => S-Adenosyl-L-methionine. Orthophosphate + Diphosphate + S-Adenosyl-L-methionine <=> ATP + L-Methionine + H2O (R00177, EC 2.5.1.6). Catalysed by S-adenosylmethionine synthetase: metK (MLC_4720).
(2) S-Adenosyl-L-methionine => S-Adenosyl-L-homocysteine. S-Adenosyl-L-methionine + DNA cytosine <=> S-Adenosyl-L-homocysteine + 5-Methylcytosine in DNA (R04858, EC 2.1.1.37). Catalysed by DNA (cytosine-5)-methyltransferase 1: dcm (MLC_2020).
(3) S-Adenosyl-L-homocysteine => L-Homocysteine. Reaction R00192. No gene is listed for this step.
(4) L-Serine + L-Homocysteine => L-Cystathionine. Reaction R01290. No gene is listed for this step.

Further reactions:
5'-Methylthioadenosine => 5-Methylthio-D-ribose. 5'-Methylthioadenosine + H2O <=> Adenine + 5-Methylthio-D-ribose (R01401, EC 3.2.2.9). Catalysed by adenosylhomocysteine nucleosidase: mtnN (MLC_4180).
L-Cystathionine => L-Homocysteine. L-Cystathionine + H2O <=> L-Homocysteine + Ammonia + Pyruvate (R01286, EC 4.4.1.13). Catalysed by cysteine-S-conjugate beta-lyase: patB (MLC_7350).
S-Adenosyl-L-homocysteine => S-Ribosyl-L-homocysteine. S-Adenosyl-L-homocysteine + H2O <=> S-Ribosyl-L-homocysteine + Adenine (R00194, EC 3.2.2.9). Catalysed by adenosylhomocysteine nucleosidase: mtnN.
L-Cysteine <=> Pyruvate. L-Cysteine + H2O <=> Hydrogen sulfide + Pyruvate + Ammonia (R00782, EC 4.4.1.13). Catalysed by cysteine-S-conjugate beta-lyase: patB.
Mercaptopyruvate => 3-Mercaptolactate. 3-Mercaptolactate + NAD+ <=> Mercaptopyruvate + NADH + H+ (R03104, EC 1.1.1.27). Catalysed by L-lactate dehydrogenase: ldh (MLC_5130).
L-Cystine => Thiocysteine. L-Cystine + H2O <=> Pyruvate + Ammonia + Thiocysteine (R02408, EC 4.4.1.13). Catalysed by cysteine-S-conjugate beta-lyase: patB.
